One subsystem of EMBL GEMs Fusobacterium mortiferum ATCC 9817, a genome-scale metabolic model of Fusobacterium mortiferum ATCC 9817: 3 reactions and 2 genes.
The model file names no subsystems; reactions are grouped by the subsystem or pathway that their identifiers have in BiGG, VMH, KEGG or MetaCyc, so a group may be only a fragment of its pathway.

- Dihydroneopterin → Glycolaldehyde + 2 Amino 4 hydroxy 6 hydroxymethyl 7 8 dihydropteridine in the cytosol. Dihydroneopterin aldolase, encoded by folK.
- 4-Aminobenzoate + 2 Amino 4 hydroxy 6 hydroxymethyl 7 8 dihydropteridine → Dihydropteroate + H2O in the cytosol. Dihydropteroate synthase, encoded by WP_005883035.1.
- Chorismate + Ammonium → 4-amino-4-deoxychorismate + H2O in the cytosol. PABB (EC 2.6.1.85), no gene assigned.

Subsystem: Folate biosynthesis